Cardiolipin Biosynthesis CL(14:0/i-16:0/18:2(9Z,11Z)/a-21:0) (SMP0278004)

Organism: Mus musculus
Category: Metabolite Pathway / Metabolic

Summary:
Cardiolipin (CL) is an important component of the inner mitochondrial membrane where it constitutes about 20% of the total lipid composition. It is essential for the optimal function of numerous enzymes that are involved in mitochondrial energy metabolism (Wikipedia). Cardiolipin biosynthesis occurs mainly in the mitochondria, but there also exists an alternative synthesis route for CDP-diacylglycerol that takes place in the endoplasmic reticulum. This second route may supplement this pathway. All membrane-localized enzymes are coloured dark green in the image. First, dihydroxyacetone phosphate (or glycerone phosphate) from glycolysis is used by the cytosolic enzyme glycerol-3-phosphate dehydrogenase [NAD(+)] to synthesize sn-glycerol 3-phosphate. Second, the mitochondrial outer membrane enzyme glycerol-3-phosphate acyltransferase esterifies an acyl-group to the sn-1 position of sn-glycerol 3-phosphate to form 1-acyl-sn-glycerol 3-phosphate (lysophosphatidic acid or LPA). Third, the enzyme 1-acyl-sn-glycerol-3-phosphate acyltransferase converts LPA into phosphatidic acid (PA or 1,2-diacyl-sn-glycerol 3-phosphate) by esterifying an acyl-group to the sn-2 position of the glycerol backbone. PA is then transferred to the inner mitochondrial membrane to continue cardiolipin synthesis. Fourth, magnesium-dependent phosphatidate cytidylyltransferase catalyzes the conversion of PA into CDP-diacylglycerol. Fifth, CDP-diacylglycerol--glycerol-3-phosphate 3-phosphatidyltransferase synthesizes phosphatidylglycerophosphate (PGP). Sixth, phosphatidylglycerophosphatase and protein-tyrosine phosphatase dephosphorylates PGP to form phosphatidylglycerol (PG). Last, cardiolipin synthase catalyzes the synthesis of cardiolipin by transferring a phosphatidyl group from a second CDP-diacylglycerol to PG. It requires a divalent metal cation cofactor.

References:
PMID 3027100, PMID 3755721, PMID 3015943, PMID 1721057, PMID 16682971, PMID 16141072